199.901 (emmamglass/PATHGENN): D-Alanine metabolism
Organism: Campylobacter concisus
4 reactions and 6 genes.
The model file names no subsystems; reactions are grouped by the subsystem or pathway that their identifiers have in BiGG, VMH, KEGG or MetaCyc, so a group may be only a fragment of its pathway.
Gene identifiers with a prefix, such as cco:CCC13826_0875, appear to be sequence matches in KEGG and can belong to other species.

- L-Alanine <-> D-Alanine in the cytosol. ALAR (EC 5.1.1.1), encoded by cco:CCC13826_0875.
- D-Alanine + (Ribitol phosphate)n + ATP <-> O-D-Alanyl-poly(ribitol phosphate) + PPi + AMP + H+ in the cytosol. D-Alanine:poly(ribitol phosphate) ligase (AMP-forming) (EC 6.1.1.13), encoded by cff:CFF8240_1464 or cpin:CPIN18020_1622.
- ATP + 2 D-Alanine -> ADP + Phosphate + H+ + Ala-Ala in the cytosol. ALAALAr (EC 6.3.2.4), encoded by cco:CCC13826_0112 or nox:C5F49_03250.
- 2-Oxoglutarate + D-Alanine <-> Pyruvate + D-Glutamate in the cytosol. D-Alanine Aminotransferase (EC 2.6.1.21), encoded by cco:CCC13826_1079.